Peptidoglycan biosynthesis in Pelagibacterium halotolerans (strain JCM 15775 / CGMCC 1.7692 / B2)
Subsystem of Path2Models BMID000000141594, a genome-scale metabolic model of Pelagibacterium halotolerans (strain JCM 15775 / CGMCC 1.7692 / B2). It holds 14 reactions and 19 genes.
The model assigns no subsystems; reactions are grouped by the KEGG pathway of their KEGG reaction, so a group may be only a fragment of its pathway. Arrows are two-way because the pipeline did not curate directions.

- H(+) + UDP-N-acetylmuramoyl-L-alanyl-D-glutamyl-6-carboxy-L-lysyl-D-alanyl-D-alanine + ADP + phosphate <=> UDP-N-acetylmuramoyl-L-alanyl-D-gamma-glutamyl-meso-2,6-diaminoheptanedioate(4-) + ATP + D-alanyl-D-alanine in the intracellular. UDP-N-acetylmuramoyl-L-alanyl-D-glutamyl-meso-2,6-diaminoheptanedioate:D-alanyl-D-alanine ligase(ADP-forming) (EC 6.3.2.10, 6.3.2.15), encoded by KKY_2003 or MetaCyc_GJXT_1998_MONOMER. KEGG R04617.
- H(+) + D-alanyl-D-alanine + ADP + phosphate <=> 2 D-alanine zwitterion + ATP in the intracellular. D-alanine:D-alanine ligase (ADP-forming) (EC 6.3.2.4), encoded by KKY_1997 or MetaCyc_GJXT_1992_MONOMER. KEGG R01150.
- H(+) + ADP + UDP-N-acetyl-alpha-D-muramoyl-L-alanyl-gamma-D-glutamyl-L-lysyl-D-alanyl-D-alanine + phosphate <=> ATP + D-alanyl-D-alanine + UDP-N-acetylmuramoyl-L-alanyl-D-gamma-glutamyl-L-lysine(3-) in the intracellular. UDP-N-acetylmuramoyl-L-alanyl-D-glutamyl-L-lysine:alanyl-D-alanine ligase (ADP-forming) (EC 6.3.2.10), encoded by KKY_2003. KEGG R04573.
- H(+) + UDP-N-acetylmuramoyl-L-alanyl-D-gamma-glutamyl-meso-2,6-diaminoheptanedioate(4-) + ADP + phosphate <=> ATP + meso-2,6-diaminopimelic acid dizwitterion + UDP-N-acetylmuramoyl-L-alanyl-D-glutamate(4-) in the intracellular. UDP-N-acetylmuramoyl-L-alanyl-D-glutamate:(L)-meso-2,6-diaminoheptanedioate gamma-ligase (ADP-forming) (EC 6.3.2.13), encoded by KKY_2004 or MetaCyc_GJXT_1999_MONOMER. KEGG R02788.
- H(+) + ADP + phosphate + UDP-N-acetylmuramoyl-L-alanyl-D-glutamate(4-) <=> UDP-N-acetylmuramoyl-L-alaninate(3-) + ATP + D-glutamate in the intracellular. UDP-N-acetylmuramoyl-L-alanine:D-glutamate ligase(ADP-forming) (EC 6.3.2.9), encoded by KKY_2208 or MetaCyc_GJXT_2203_MONOMER. KEGG R02783.
- H(+) + UDP-N-acetylmuramoyl-L-alaninate(3-) + ADP + phosphate <=> ATP + L-alanine zwitterion + UDP-N-acetyl-alpha-D-muramate in the intracellular. UDP-N-acetylmuramate:L-alanine ligase (ADP-forming) (EC 6.3.2.8), encoded by KKY_1999 or MetaCyc_GJXT_1994_MONOMER. KEGG R03193.
- H(+) + NADH(2-) + UDP-N-acetyl-3-O-(1-carboxylatovinyl)-alpha-D-glucosamine <=> UDP-N-acetyl-alpha-D-muramate + NAD(+) in the intracellular. UDP-N-acetylmuramate:NADP+ oxidoreductase (EC 1.1.1.158), encoded by KKY_1998. KEGG R03191.
- H(+) + UDP-N-acetyl-3-O-(1-carboxylatovinyl)-alpha-D-glucosamine + NADPH <=> NADP(+) + UDP-N-acetyl-alpha-D-muramate in the intracellular. UDP-N-acetylmuramate:NADP+ oxidoreductase (EC 1.1.1.158), encoded by KKY_1998 or MetaCyc_GJXT_1993_MONOMER. KEGG R03192.
- H2O + Undecaprenyl diphosphate <=> H(+) + ditrans,octacis-undecaprenyl phosphate + phosphate in the intracellular. undecaprenyl-diphosphate phosphohydrolase (EC 3.6.1.27), encoded by KKY_2167. KEGG R05627.
- undecaprenyldiphosphonato-N-acetylmuramoyl-L-alanyl-D-gamma-glutamyl-L-lysyl-D-alanyl-D-alanine + UMP(2-) <=> UDP-N-acetyl-alpha-D-muramoyl-L-alanyl-gamma-D-glutamyl-L-lysyl-D-alanyl-D-alanine + ditrans,octacis-undecaprenyl phosphate in the intracellular. UDPMurAc(oyl-L-Ala-D-gamma-Glu-L-Lys-D-Ala-D-Ala):undecaprenyl-phosphate phospho-N-acetylmuramoyl-pentapeptide-transferase (EC 2.7.8.13), encoded by KKY_2002. KEGG R05629.
- UDP-N-acetylmuramoyl-L-alanyl-D-glutamyl-6-carboxy-L-lysyl-D-alanyl-D-alanine + ditrans,octacis-undecaprenyl phosphate <=> N-acetylmuramoyl-L-alanyl-D-glutamyl-meso-2,6-diaminopimelyl-D-alanyl-D-alanine-diphosphoundecaprenol + UMP(2-) in the intracellular. UDP-N-acetylmuramoyl-L-alanyl-gamma-D-glutamyl-meso-2,6-diaminopimeloyl-D-alanyl-D-alanine:undecaprenyl-phosphate phospho-N-acetylmuramoyl-pentapeptide-transferase (EC 2.7.8.13), encoded by KKY_2002 or MetaCyc_GJXT_1997_MONOMER. KEGG R05630.
- H(+) + N-acetylmuramoyl-L-alanyl-D-glutamyl-meso-2,6-diaminopimelyl-D-alanyl-D-alanine-diphosphoundecaprenyl-N-acetylglucosamine + UDP <=> N-acetylmuramoyl-L-alanyl-D-glutamyl-meso-2,6-diaminopimelyl-D-alanyl-D-alanine-diphosphoundecaprenol + UDP-N-acetyl-alpha-D-glucosamine(2-) in the intracellular. UDP-N-acetyl-D-glucosamine:undecaprenyl-diphospho-N-acetylmuramoyl-L-alanyl-gamma-D-glutamyl-meso-2,6-diaminopimeloyl-D-alanyl-D-alanine 4-beta-N-acetylglucosaminlytransferase (EC 2.4.1.227), encoded by KKY_2000 or MetaCyc_GJXT_1995_MONOMER. KEGG R05032, R06174.
- UDP-N-acetyl-alpha-D-glucosamine(2-) + phosphoenolpyruvate <=> UDP-N-acetyl-3-O-(1-carboxylatovinyl)-alpha-D-glucosamine + phosphate in the intracellular. Phosphoenolpyruvate:UDP-N-acetyl-D-glucosamine 1-carboxyvinyl-transferase (EC 2.5.1.7), encoded by KKY_399 or MetaCyc_GJXT_398_MONOMER. KEGG R00660.
- H(+) + undecaprenyldiphosphonato-N-acetyl-(N-acetylglucosaminyl)muramoyl-L-alanyl-gamma-D-glutamyl-L-lysyl-D-alanyl-D-alanine + UDP <=> undecaprenyldiphosphonato-N-acetylmuramoyl-L-alanyl-D-gamma-glutamyl-L-lysyl-D-alanyl-D-alanine + UDP-N-acetyl-alpha-D-glucosamine(2-) in the intracellular. UDP-N-acetyl-D-glucosamine:N-acetyl-alpha-D-muramyl(oyl-L-Ala-gamma-D-Glu-L-Lys-D-Ala-D-Ala)-diphosphoundecaprenol 4-beta-N-acetylglucosaminlytransferase (EC 2.4.1.227), encoded by KKY_2000. KEGG R05662, R06173.

Genes: KKY_2003, MetaCyc_GJXT_1998_MONOMER, KKY_2004, MetaCyc_GJXT_1999_MONOMER, KKY_1999, MetaCyc_GJXT_1994_MONOMER, KKY_2208, MetaCyc_GJXT_2203_MONOMER, KKY_1997, MetaCyc_GJXT_1992_MONOMER, KKY_399, MetaCyc_GJXT_398_MONOMER, KKY_1998, MetaCyc_GJXT_1993_MONOMER, KKY_2167, KKY_2000, KKY_2002, MetaCyc_GJXT_1997_MONOMER, MetaCyc_GJXT_1995_MONOMER